Glycerophospholipid metabolism in Acinetobacter baumannii strain 980514.3
Subsystem of iCN718 strain model 980514.3, a genome-scale metabolic model of Acinetobacter baumannii strain 980514.3. It holds 24 reactions and 30 genes.

- Sn-Glycero-3-phosphocholine + H2O => Choline C5H14NO + Glycerol 3-phosphate + H+ in the cytosol. Glycerophosphodiester phosphodiesterase (Glycerophosphocholine) (EC 3.1.4.2, 3.1.4.46), encoded by ABAYE0604 or ABAYE0826.
- Glycerol 3-phosphate + NADP+ => Dihydroxyacetone phosphate + H+ + NADPH in the cytosol. Glycerol-3-phosphate dehydrogenase (NADP) (EC 1.1.1.94), encoded by ABAYE1223.
- Glycerol 3-phosphate + Menaquinone 8 <=> Dihydroxyacetone phosphate + Menaquinol 8 in the cytosol. Glycerol-3-phosphate dehydrogenase (menaquinone-8), encoded by ABAYE0817.
- Glycerol 3-phosphate + Menaquinone 7 C46H64O2 <=> Dihydroxyacetone phosphate + Menaquinol 7 C46H66O2 in the cytosol. Glycerol 3 phosphate dehydrogenase  menaquinone 7, encoded by ABAYE0817.
- Dihydroxyacetone phosphate + H+ + NADH => Glycerol 3-phosphate + NAD+ in the cytosol. Glycerol 3 phosphate dehydrogenase  NAD (EC 1.1.1.8, 1.1.1.94), encoded by ABAYE1223.
- Glycerol 3-phosphate + Ubiquinone-8 => Dihydroxyacetone phosphate + Ubiquinol-8 in the cytosol. Glycerol-3-phosphate dehydrogenase (ubiquinone-8), encoded by ABAYE0817.
- CDP-1,2-dihexadecanoylglycerol + Glycerol 3-phosphate <=> CMP C9H12N3O8P + H+ + Phosphatidylglycerophosphate (dihexadecanoyl, n-C16:0) in the cytosol. Phosphatidylglycerol synthase (n-C16:0) (EC 2.7.8.5), encoded by ABAYE3463.
- CDP-1,2-dihexadecanoylglycerol + L-Serine <=> CMP C9H12N3O8P + H+ + Phosphatidylserine (dihexadecanoyl, n-C16:0) in the cytosol. Phosphatidylserine syntase (n-C16:0) (EC 2.7.8.8), encoded by ABAYE0470.
- CDP-1,2-dihexadecanoylglycerol + Phosphatidylglycerol (dihexadecanoyl, n-C16:0) <=> Cardiolipin (tetrahexadecanoyl, n-C16:0) + CMP C9H12N3O8P in the cytosol. CLS, no gene assigned.
- H+ + Phosphatidylserine (dihexadecanoyl, n-C16:0) => CO2 + Phosphatidylethanolamine (dihexadecanoyl, n-C16:0) in the cytosol. Phosphatidylserine decarboxylase (n-C16:0) (EC 4.1.1.65), encoded by ABAYE0104.
- Phosphatidylethanolamine (dihexadecanoyl, n-C16:0) <=> 2-Acyl-sn-glycero-3-phosphoethanolamine (n-C16:0) + 0.041 Beta hydroxy dodecanoic acid + 0.015 Decanoic acid + 0.048 Dodecanoic acid + 0.017 Heptadecanoic acid + 0.016 Heptadecenoic acid + 0.281 Hexadecanoic acid + 0.192 Hexadecenoic acid + 0.008 Octadecanoic acid + 0.375 Octadecenoic acid + 0.003 Pentadecanoic acid + 0.003 Tetradecanoic acid in the cytosol. PEPHL, encoded by ABAYE1646.
- 0.041 Beta hydroxy dodecanoic acid + 0.015 Decanoyl acyl carrier protein + 0.048 Dodecanoyl-ACP + Glycerol 3-phosphate + 0.017 Heptadecanoyl-ACP + 0.016 Heptadecenoyl-ACP + 0.281 Hexanoyl acyl carrier protein + 0.192 Hexadecenoyl-ACP + 0.008 Octanoyl acyl carrier protein + 0.375 Octadecenoyl-ACP + 0.003 Pentadecanoyl-ACP + 0.003 Tetradecanoyl-ACP <=> 0.958 Acyl carrier protein + 1-acyl-sn-glycerol 3-phosphate in the cytosol. G3POACTF, encoded by ABAYE0397.
- 1-acyl-sn-glycerol 3-phosphate + 0.041 Beta hydroxy dodecanoic acid + 0.015 Decanoyl acyl carrier protein + 0.048 Dodecanoyl-ACP + 0.017 Heptadecanoyl-ACP + 0.016 Heptadecenoyl-ACP + 0.281 Hexanoyl acyl carrier protein + 0.192 Hexadecenoyl-ACP + 0.008 Octanoyl acyl carrier protein + 0.375 Octadecenoyl-ACP + 0.003 Pentadecanoyl-ACP + 0.003 Tetradecanoyl-ACP <=> 0.958 Acyl carrier protein + 0.958 1,2-dihexadecanoyl-sn-glycerol 3-phosphate in the cytosol. AGLPACTF, encoded by ABAYE0497.
- CTP C9H12N3O14P3 + H+ + 1,2-dihexadecanoyl-sn-glycerol 3-phosphate <=> CDP-1,2-dihexadecanoylglycerol + Diphosphate in the cytosol. CDP-diacylglycerol synthetase (n-C16:0) (EC 2.7.7.41), encoded by ABAYE1580.
- Phosphatidylethanolamine (dihexadecanoyl, n-C16:0) <=> 1,2-Diacyl-sn-glycerol (dihexadecanoyl, n-C16:0) + Ethanolamine phosphate in the cytosol. PLCE, encoded by ABAYE1520 or ABAYE3825.
- 1,2-Diacyl-sn-glycerol (dihexadecanoyl, n-C16:0) + ATP C10H12N5O13P3 => ADP C10H12N5O10P2 + H+ + 1,2-dihexadecanoyl-sn-glycerol 3-phosphate in the cytosol. Diacylglycerol kinase (n-C16:0) (EC 2.7.1.107), encoded by ABAYE0824.
- Phosphatidylcholine(16:0/16:0) <=> 1,2-Diacyl-sn-glycerol (dihexadecanoyl, n-C16:0) + Choline phosphate in the cytosol. PLCC, encoded by ABAYE1520 or ABAYE3825.
- Phosphatidylglycerol (dihexadecanoyl, n-C16:0) <=> 1,2-Diacyl-sn-glycerol (dihexadecanoyl, n-C16:0) + Glycerol 3-phosphate in the cytosol. PLCG, encoded by ABAYE1520 or ABAYE3825.
- Acetyl-CoA + Glycerol 3-phosphate => 2-acyl-sn-glycerol 3-phosphate + CoA in the cytosol. ACTF, encoded by ABAYE0497 or ABAYE0625 or ABAYE1513 or ABAYE1675 or ABAYE1715 or ABAYE2153 or ABAYE2367 or ABAYE2457 or ABAYE2483 or ABAYE3572 or ABAYE3588 or ABAYE3697.
- Phosphatidylserine (dihexadecanoyl, n-C16:0) => 2-acyl-sn-glycero-3-phosphoserine + 0.041 Beta hydroxy dodecanoic acid + 0.015 Decanoic acid + 0.048 Dodecanoic acid + 0.017 Heptadecanoic acid + 0.016 Heptadecenoic acid + 0.281 Hexadecanoic acid + 0.192 Hexadecenoic acid + 0.008 Octadecanoic acid + 0.375 Octadecenoic acid + 0.003 Pentadecanoic acid + 0.003 Tetradecanoic acid in the cytosol. PSPHL, encoded by ABAYE1646.
- H2O + Phosphatidylglycerophosphate (dihexadecanoyl, n-C16:0) => Phosphatidylglycerol (dihexadecanoyl, n-C16:0) + Phosphate in the cytosol. Phosphatidylglycerol phosphate phosphatase (n-C16:0) (EC 3.1.3.27), encoded by ABAYE0091 or ABAYE0749 or ABAYE3269.
- Sn-Glycero-3-phosphoethanolamine + H2O => Ethanolamine + Glycerol 3-phosphate + H+ in the cytosol. Glycerophosphodiester phosphodiesterase (Glycerophosphoethanolamine) (EC 3.1.4.2, 3.1.4.46), encoded by ABAYE0604 or ABAYE0826.
- Ethanolamine => Acetaldehyde + Ammonium in the cytosol. Ethanolamine ammonia-lyase (EC 4.3.1.7), encoded by ABAYE1457 and ABAYE1458.
- Phosphatidylcholine(16:0/16:0) => 2-acyl-sn-glycero-3-phosphatidylcholine + 0.041 Beta hydroxy dodecanoic acid + 0.015 Decanoic acid + 0.048 Dodecanoic acid + 0.017 Heptadecanoic acid + 0.016 Heptadecenoic acid + 0.281 Hexadecanoic acid + 0.192 Hexadecenoic acid + 0.008 Octadecanoic acid + 0.375 Octadecenoic acid + 0.003 Pentadecanoic acid + 0.003 Tetradecanoic acid in the cytosol. PCPHL, encoded by ABAYE1646.